One subsystem of SRR9205843.asm1 (Gibbons-Lab/2021_microbiome_course_data), a genome-scale metabolic model of an organism or community that the file does not name: 8 reactions and 5 genes.
The model file names no subsystems; reactions are grouped by the subsystem or pathway that their identifiers have in BiGG, VMH, KEGG or MetaCyc, so a group may be only a fragment of its pathway.

- Acetate + ATP => Acetyl adenylate + Diphosphate in the cytosol. Acetate CoA ligase AMP-forming, encoded by k141_177_406.
- Acetyl adenylate + CoA <=> Acetyl-CoA + AMP in the cytosol. Acetyl adenylate CoA ligase AMP-forming, encoded by k141_177_406.
- D-Glucose <=> Beta-D-Glucose in the cytosol. Alpha-D-Glucose 1-epimerase, no gene assigned.
- ATP + Beta-D-Glucose => ADP + Beta D glucose 6 phosphate + H+ in the cytosol. ATP D-glucose 6-phosphotransferase, encoded by k141_182_60.
- ATP + D-Gluconate => 6-Phospho-D-gluconate + ADP + H+ in the cytosol. Gluconokinase, encoded by k141_174_9.
- Alpha D-glucose <=> D-Glucose in the cytosol. Aldose 1-epimerase (EC 5.1.3.3), encoded by k141_73_26.
- ATP + D-Glucose => ADP + D-Glucose 6-phosphate + H+ in the cytosol. Hexokinase (D-glucose:ATP), encoded by k141_182_60.
- ATP + D-Ribose => ADP + Alpha-D-Ribose 5-phosphate + H+ in the cytosol. Ribokinase reversible, encoded by k141_18_307.

Genes: k141_177_406, k141_182_60, k141_174_9, k141_73_26, k141_18_307

Subsystem: Carbohydrate Metabolism